BiGGr 562_33462: Histidine metabolism
Organism: Escherichia coli (genome 562.33462)
8 reactions and 9 genes.
The model file names no subsystems; reactions are grouped by the subsystem or pathway that their identifiers have in BiGG, VMH, KEGG or MetaCyc, so a group may be only a fragment of its pathway.

1. histidinol dehydrogenase, EC 1.1.1.23
   H2O + L-histidinol(1+) + 2 NAD(1-) -> 3 hydron + L-histidine zwitterion + 2 NADH(2-)  (cytosol)
   Genes: BJEAFBPL_02966
   Rhea 20641

2. phosphoribosylpyrophosphate synthetase, EC 2.7.6.1
   ATP(4-) + D-ribofuranose 5-phosphate(2-) <-> adenosine 5'-monophosphate(2-) + hydron + 5-O-phosphonato-alpha-D-ribofuranosyl diphosphate(5-)  (cytosol)
   Genes: BJEAFBPL_02108
   Rhea 15609

3. ATP phosphoribosyltransferase, EC 2.4.2.17
   ATP(4-) + 5-O-phosphonato-alpha-D-ribofuranosyl diphosphate(5-) -> diphosphate(3-) + 1-(5-phospho-beta-D-ribosyl)-ATP(6-)  (cytosol)
   Genes: BJEAFBPL_02965
   Rhea 18473

4. phosphoribosyl-ATP pyrophosphatase, EC 3.6.1.31
   H2O + 1-(5-phospho-beta-D-ribosyl)-ATP(6-) -> hydron + diphosphate(3-) + 1-(5-phosphonato-beta-D-ribosyl)-5'-AMP(4-)  (cytosol)
   Genes: BJEAFBPL_02972
   Rhea 22828

5. 1-(5-phosphoribosyl)-5-[(5-phosphoribosylamino)methylideneamino)imidazole-4-carboxamide isomerase, EC 5.3.1.16
   1-(5-phospho-beta-D-ribosyl)-5-[(5-phospho-beta-D-ribosylamino)methylideneamino]imidazole-4-carboxamide(4-) <-> 5-[(5-phospho-1-deoxy-D-ribulos-1-ylimino)methylamino]-1-(5-phospho-beta-D-ribosyl)imidazole-4-carboxamide(4-)  (cytosol)
   Genes: BJEAFBPL_02970
   Rhea 15469

6. Imidazole-glycerol-3-phosphate synthase, EC 2.4.2.-, 4.1.3.-, 4.3.2.
   L-glutamine + 5-[(5-phospho-1-deoxy-D-ribulos-1-ylimino)methylamino]-1-(5-phospho-beta-D-ribosyl)imidazole-4-carboxamide(4-) -> 5-amino-1-(5-phospho-D-ribosyl)imidazole-4-carboxamide(2-) + D-erythro-1-(imidazol-4-yl)glycerol 3-phosphate(2-) + L-glutamate(1-) + hydron  (cytosol)
   Genes: BJEAFBPL_02969 and BJEAFBPL_02971
   Rhea 24793

7. imidazoleglycerol-phosphate dehydratase, EC 4.2.1.19
   D-erythro-1-(imidazol-4-yl)glycerol 3-phosphate(2-) -> H2O + 3-(imidazol-4-yl)-2-oxopropyl phosphate(2-)  (cytosol)
   Genes: BJEAFBPL_02968
   Rhea 11040

8. histidinol-phosphate transaminase, EC 2.6.1.9
   L-glutamate(1-) + 3-(imidazol-4-yl)-2-oxopropyl phosphate(2-) -> 2-oxoglutarate(2-) + L-histidinol phosphate(1-)  (cytosol)
   Genes: BJEAFBPL_02967
   Rhea 23744

Genes: BJEAFBPL_02965, BJEAFBPL_02966, BJEAFBPL_02968, BJEAFBPL_02108, BJEAFBPL_02972, BJEAFBPL_02970, BJEAFBPL_02967, BJEAFBPL_02969, BJEAFBPL_02971